Ubiquinone synthesis in Homo sapiens
Subsystem of recon3d_qflux_pre190612 (kemplab/FBA-pipeline), a genome-scale metabolic model of Homo sapiens. It holds 24 reactions and 10 genes.

1. 3- (4-Hydroxyphenyl-)Lactate Formation (34HPLFM), EC 1.1.1.222, 1.1.1.237
   Proton + Nicotinamide Adenine Dinucleotide - Reduced + 3-(4-Hydroxyphenyl)Pyruvate -> Nicotinamide Adenine Dinucleotide + 3-(4-Hydroxyphenyl)Lactate  (mitochondrion)
   Note: IT reaction involved in formation of 4-hydroxybenzoate from tyrosine.

2. 4-Hydroxycinnamate Formation (T4HCINNMFM), EC 4.2.1.-
   3-(4-Hydroxyphenyl)Lactate -> Water + Trans-4-Coumarate  (mitochondrion)
   Note: IT reaction involved in formation of 4-hydroxybenzoate from tyrosine.

3. P-Coumaroyl Coenzyme A Formation (COUCOAFm), EC 6.2.1.12
   Coenzyme A + Adenosine Triphosphate + Trans-4-Coumarate -> P-Coumaroyl Coenzyme A + Adenosine Monophosphate + Diphosphate  (mitochondrion)
   Note: IT reaction involved in formation of 4-hydroxybenzoate from tyrosine. (EC 6.2.1.12) .

4. 4-Hydroxybenzoyl Coenzyme A Formation (4HBZCOAFm)
   Water + Nicotinamide Adenine Dinucleotide + Coenzyme A + P-Coumaroyl Coenzyme A -> Proton + Nicotinamide Adenine Dinucleotide - Reduced + 4-Hydroxybenzoyl Coenzyme A + Acetyl Coenzyme A  (mitochondrion)
   Note: IT reaction involved in formation of 4-hydroxybenzoate from tyrosine.

5. 4-Hydroxybenzoate Formation (4HBZFm), EC 3.1.2.23
   Water + 4-Hydroxybenzoyl Coenzyme A -> Proton + Coenzyme A + 4-Hydroxybenzoate  (mitochondrion)
   Note: IT reaction involved in formation of 4-hydroxybenzoate from tyrosine.

6. Hydroxybenzoate Decaprenyltransferase (HBZOPT10m), EC 2.5.1.39
   4-Hydroxybenzoate + All Trans Decaprenyl Diphosphate -> 3-Decaprenyl-4-Hydroxybenzoate + Diphosphate  (mitochondrion)
   Genes: COQ2
   Note: Used to make Ubiquinone-10 EC 2.5.1.- IT

7. Hydroxylation of 3-Decaprenyl-4-Hydroxybenzoate (NADH) (3DPHBH1)
   Oxygen + Proton + Nicotinamide Adenine Dinucleotide - Reduced + 3-Decaprenyl-4-Hydroxybenzoate -> Water + Nicotinamide Adenine Dinucleotide + 3-Decaprenyl-4,5-Dihdydroxybenzoate  (mitochondrion)
   Note: Used to make Ubiquinone-10 enzyme has not been identified yet. IT

8. Dihydroxydecaprenylbenzoate Methyltransferase (DHDPBMTm), EC 2.1.1.114
   3-Decaprenyl-4,5-Dihdydroxybenzoate + S-Adenosyl-L-Methionine -> Proton + S-Adenosyl-L-Homocysteine + 3-Decaprenyl-4-Hydroxy-5-Methoxybenzoate  (mitochondrion)
   Genes: COQ3
   Note: Used to make Ubiquinone-10 EC  2.1.1.114 IT

9. 3-Decaprenyl-4-Hydroxy-5-Methoxybenzoate Decarboxylation (DPHMBDCm), EC 4.1.1
   Proton + 3-Decaprenyl-4-Hydroxy-5-Methoxybenzoate -> Carbon Dioxide + 2-Decaprenyl-6-Methoxyphenol  (mitochondrion)
   Note: enzyme has not been identified yet IT

10. Ubiquinone Biosynthesis Monooxgenase Coq6 (COQ6m)
   Oxygen + 2-Decaprenyl-6-Methoxyphenol -> Water + 2-Decaprenyl-6-Methoxy-1,4-Benzoquinone  (mitochondrion)
   Genes: COQ6
   Note: _1.13.12.- IT

11. Ubiquinone Biosynthesis Methyltransferase Coq5 (COQ5m)
   S-Adenosyl-L-Methionine + 2-Decaprenyl-6-Methoxy-1,4-Benzoquinone -> Proton + S-Adenosyl-L-Homocysteine + 2-Decaprenyl-6-Methoxy-3-Methyl-1,4-Benzoquinone  (mitochondrion)

12. Ubiquinone Biosynthesis Coq7 (COQ7m), EC 3.1.1.1
   Oxygen + Proton + Nicotinamide Adenine Dinucleotide Phosphate - Reduced + 2-Decaprenyl-6-Methoxy-3-Methyl-1,4-Benzoquinone -> Water + Nicotinamide Adenine Dinucleotide Phosphate + 2-Decaprenyl-5-Hydroxy-6-Methoxy-3-Methyl-1,4-Benzoquinone  (mitochondrion)
   Genes: COQ7
   Note: _1.14.13.- IT

13. Methyltransferase Coq3 (COQ3m)
   S-Adenosyl-L-Methionine + 2-Decaprenyl-5-Hydroxy-6-Methoxy-3-Methyl-1,4-Benzoquinone -> Proton + S-Adenosyl-L-Homocysteine + Ubiquinone-10  (mitochondrion)
   Genes: COQ3
   Note: _2.1.1.114 IT

14. HMR 6907 (HMR_6907), EC 1.14.13.-
   Oxygen + 3 Proton + Nicotinamide Adenine Dinucleotide Phosphate - Reduced + 2-Decaprenyl-6-Methoxyphenol -> Water + Nicotinamide Adenine Dinucleotide Phosphate + 2-Methoxy-6-All Trans-Decaprenyl-2-Methoxy-1,4-Benzoquinol  (mitochondrion)
   Genes: COQ6

15. 2-Methoxy-6-Polyprenyl-1, 4-Benzoquinol Methylase (HMR_6908), EC 2.1.1.201
   S-Adenosyl-L-Methionine + 2-Methoxy-6-All Trans-Decaprenyl-2-Methoxy-1,4-Benzoquinol -> Proton + S-Adenosyl-L-Homocysteine + 6-Methoxy-3-Methyl-2-All-Trans-Decaprenyl-1,4-Benzoquinol  (mitochondrion)
   Genes: COQ5

16. HMR 6909 (HMR_6909), EC 1.14.-.-
   Oxygen + Proton + Nicotinamide Adenine Dinucleotide Phosphate - Reduced + 6-Methoxy-3-Methyl-2-All-Trans-Decaprenyl-1,4-Benzoquinol -> Water + Nicotinamide Adenine Dinucleotide Phosphate + 3-Demethylubiquinol-10  (mitochondrion)
   Genes: COQ7

17. 3-Demethylubiquinol 3-O-Methyltransferase (HMR_6910), EC 2.1.1.64
   S-Adenosyl-L-Methionine + 3-Demethylubiquinol-10 -> 3 Proton + S-Adenosyl-L-Homocysteine + Ubiquinol-10  (mitochondrion)
   Genes: COQ3

18. Hydroxylation of 3-Decaprenyl-4-Hydroxybenzoate (NADPH) (3DPHBH2)
   Oxygen + Proton + Nicotinamide Adenine Dinucleotide Phosphate - Reduced + 3-Decaprenyl-4-Hydroxybenzoate -> Water + Nicotinamide Adenine Dinucleotide Phosphate + 3-Decaprenyl-4,5-Dihdydroxybenzoate  (mitochondrion)
   Note: Used to make Ubiquinone-10 enzyme has not been identified yet. IT

19. HMR_7165
   L-Cysteine -> Water + Protein-L-Cysteine  (cytosol)

20. Farnesyl-Diphosphate:Protein-Cysteine Farnesyltransferase (HMR_7166), EC 2.5.1.58
   Farnesyl Diphosphate + Protein-L-Cysteine -> Diphosphate + S-Farnesyl Protein  (cytosol)
   Genes: (CHURC1-FNTB) or (FNTA) or (FNTB)

21. Caax Protease (HMR_7167), EC 3.4.22.-
   Water + S-Farnesyl Protein -> Protein C-Terminal S-Farnesyl-L-Cysteine  (cytosol)

22. S-Adenosyl-L-Methionine:Protein-C-Terminal-S-Farnesyl-L-Cysteine O-Methyltransferase (HMR_7168), EC 2.1.1.100
   S-Adenosyl-L-Methionine + Protein C-Terminal S-Farnesyl-L-Cysteine -> Proton + S-Adenosyl-L-Homocysteine + Protein C-Terminal S-Farnesyl-L-Cysteine Methyl Ester  (cytosol)
   Genes: ICMT

23. HMR_7169
   Water + Protein C-Terminal S-Farnesyl-L-Cysteine Methyl Ester -> Farnesylcysteine  (cytosol)

24. Prenylcysteine Oxidase (HMR_7170), EC 1.8.3.5, 1.8.3.6
   Water + Oxygen + Farnesylcysteine -> Hydrogen Peroxide + L-Cysteine + Farnesal  (cytosol)
   Genes: PCYOX1

Genes: COQ3, COQ6, COQ7, COQ2, COQ5, CHURC1-FNTB, FNTA, FNTB, ICMT, PCYOX1